One subsystem of KBase model GCF_000020505.1, a genome-scale metabolic model of Chlorobaculum parvum NCIB 8327: 12 reactions and 11 genes.
The model file names no subsystems; reactions are grouped by the subsystem or pathway that their identifiers have in BiGG, VMH, KEGG or MetaCyc, so a group may be only a fragment of its pathway.

- CDP-glucose -> H2O + CDP-4-dehydro-6-deoxy-D-glucose in the cytosol. CDPglucose 4,6-hydro-lyase (EC 4.2.1.45), encoded by CPAR_RS07355.
- NADP + UDP-MurNAc <-> NADPH + H+ + UDP-N-acetylglucosamine enolpyruvate in the cytosol. UDP-N-acetylmuramate:NADP+ oxidoreductase (EC 1.1.1.158, 1.3.1.98), encoded by CPAR_RS04785.
- UDP-N-acetylglucosamine + Phosphoenolpyruvate <-> Phosphate + UDP-N-acetylglucosamine enolpyruvate in the cytosol. Phosphoenolpyruvate:UDP-N-acetyl-D-glucosamine 1-carboxyvinyl-transferase (EC 2.5.1.7), encoded by CPAR_RS02970.
- H2O + Chitobiose -> 2 N-Acetyl-D-glucosamine in the cytosol. chitobiose N-acetylglucosaminohydrolase (EC 3.2.1.52), encoded by CPAR_RS10125 and CPAR_RS00645.
- D-Glucosamine phosphate -> D-Glucosamine1-phosphate in the cytosol. D-Glucosamine 1-phosphate 1,6-phosphomutase (EC 5.4.2.10), no gene assigned.
- Acetyl-CoA + D-Glucosamine1-phosphate -> CoA + H+ + N-Acetyl-D-glucosamine1-phosphate in the cytosol. Acetyl-CoA:D-glucosamine-1-phosphate N-acetyltransferase (EC 2.3.1.157), encoded by CPAR_RS09035.
- UTP + N-Acetyl-D-glucosamine1-phosphate <-> PPi + UDP-N-acetylglucosamine in the cytosol. UTP:N-acetyl-alpha-D-glucosamine-1-phosphate uridylyltransferase (EC 2.7.7.23), encoded by CPAR_RS09035.
- H2O + UDP-N-acetylglucosamine -> UDP + N-Acetyl-D-mannosamine in the cytosol. UDP-N-acetyl-D-glucosamine 2-epimerase (EC 3.2.1.183, 5.1.3.14), encoded by CPAR_RS09985.
- H2O + Phosphoenolpyruvate + N-Acetyl-D-mannosamine -> Phosphate + Neu5Ac in the cytosol. phosphoenolpyruvate:N-acetyl-D-mannosamine C-(1-carboxyvinyl)transferase (phosphate-hydrolysing, 2-carboxy-2-oxoethyl-forming) (EC 2.5.1.56, 4.1.3.19), encoded by CPAR_RS04380.
- CTP + Neu5Ac -> PPi + H+ + CMP-N-acetylneuraminate in the cytosol. CTP:N-acetylneuraminate cytidylyltransferase (EC 2.7.7.43), encoded by CPAR_RS05595.
- UDP-N-acetylglucosamine <-> UDP-N-acetyl-D-galactosamine in the cytosol. UDP-N-acetyl-D-glucosamine 4-epimerase (EC 5.1.3.2, 5.1.3.7), encoded by CPAR_RS10410 and CPAR_RS01385.
- UDP-N-acetylglucosamine <-> UDP-N-acetyl-D-mannosamine in the cytosol. UDP-N-acetyl-D-glucosamine 2-epimerase (EC 5.1.3.14), encoded by CPAR_RS09985.

Subsystem: Amino sugar and nucleotide sugar metabolism